One subsystem of AGORA 1.03 Haemophilus sputorum CCUG 13788, a genome-scale metabolic model of Haemophilus sputorum CCUG 13788: 15 reactions and 13 genes.

- 2-deoxy-D-ribose 5-phosphate(2-) <=> acetaldehyde + Glyceraldehyde 3-phosphate in the cytosol. 2-Deoxy-D-ribose-5-phosphate acetaldehyde-lyase, encoded by g.23371.CDS.1680.
- Glyceraldehyde 3-phosphate + Sedoheptulose 7-phosphate <=> D-Erythrose 4-phosphate + D-Fructose 6-phosphate in the cytosol. Transaldolase (EC 2.2.1.2), encoded by 1035839.4.peg.1943.
- Sedoheptulose 1,7-bisphosphate <=> Dihydroxyacetone phosphate + D-Erythrose 4-phosphate in the cytosol. Sedoheptulose 1,7-bisphosphate D-glyceraldehyde-3-phosphate-lyase (EC 4.1.2, 4.1.2.13), encoded by g.23371.CDS.1210.
- D-Erythrose 4-phosphate + D-xylulose 5-phosphate(2-) <=> D-Fructose 6-phosphate + Glyceraldehyde 3-phosphate in the cytosol. Transketolase (EC 2.2.1.1), encoded by 1035839.4.peg.1092.
- alpha-D-Ribose 5-phosphate + D-xylulose 5-phosphate(2-) <=> Glyceraldehyde 3-phosphate + Sedoheptulose 7-phosphate in the cytosol. Transketolase (EC 2.2.1.1), encoded by 1035839.4.peg.1092.
- ATP + Sedoheptulose 7-phosphate => ADP + proton + Sedoheptulose 1,7-bisphosphate in the cytosol. ATPSedoheptulose 7-phosphate 1-phosphotransferase (EC 2.7.1, 2.7.1.11), encoded by g.23371.CDS.1897.
- beta-D-glucose 6-phosphate + Nicotinamide adenine dinucleotide phosphate <=> 6-phospho-D-glucono-1,5-lactone + proton + Nicotinamide adenine dinucleotide phosphate - reduced in the cytosol. beta-D-Glucose-6-phosphateNADP+ 1-oxoreductase (EC 1.1.1.363, 1.1.1.49), encoded by 1035839.4.peg.1956.
- D-Glucose 6-phosphate + Nicotinamide adenine dinucleotide phosphate <=> 6-phospho-D-glucono-1,5-lactone + proton + Nicotinamide adenine dinucleotide phosphate - reduced in the cytosol. Glucose 6-Phosphate Dehydrogenase (EC 1.1.1.363, 1.1.1.49), encoded by 1035839.4.peg.1956.
- 6-phospho-D-glucono-1,5-lactone + Water => 6-Phospho-D-gluconate + proton in the cytosol. 6-Phosphogluconolactonase (EC 3.1.1.31), encoded by 1035839.4.peg.1955.
- 6-Phospho-D-gluconate + Nicotinamide adenine dinucleotide phosphate => carbon dioxide + Nicotinamide adenine dinucleotide phosphate - reduced + D-ribulose 5-phosphate(2-) in the cytosol. Phosphogluconate Dehydrogenase (EC 1.1.1.351, 1.1.1.44), encoded by 1035839.4.peg.1944.
- D-ribulose 5-phosphate(2-) <=> D-xylulose 5-phosphate(2-) in the cytosol. Ribulose 5-Phosphate 3-Epimerase (EC 5.1.3.1), encoded by g.23371.CDS.350.
- alpha-D-Ribose 5-phosphate <=> D-ribulose 5-phosphate(2-) in the cytosol. Ribose-5-Phosphate Isomerase (EC 5.3.1.6), encoded by 1035839.4.peg.1724.
- 6-Phospho-D-gluconate + Nicotinamide adenine dinucleotide => carbon dioxide + Nicotinamide adenine dinucleotide - reduced + D-ribulose 5-phosphate(2-) in the cytosol. phosphogluconate dehydrogenase, NAD-dependent, encoded by g.23371.CDS.1452.
- ATP + alpha-D-Ribose 5-phosphate <=> AMP + proton + 5-Phospho-alpha-D-ribose 1-diphosphate in the cytosol. Phosphoribosylpyrophosphate Synthetase (EC 2.7.6.1), encoded by g.23371.CDS.52.
- ATP + D-ribulose => ADP + proton + D-ribulose 5-phosphate(2-) in the cytosol. D-Ribulokinase, encoded by g.23371.CDS.896.

Genes: g.23371.CDS.1680, g.23371.CDS.1210, 1035839.4.peg.1956, 1035839.4.peg.1944, g.23371.CDS.1452, g.23371.CDS.1897, 1035839.4.peg.1955, g.23371.CDS.52, g.23371.CDS.896, g.23371.CDS.350, 1035839.4.peg.1724, 1035839.4.peg.1943, 1035839.4.peg.1092

Subsystem: Pentose phosphate pathway